One subsystem of TBepi3475 (joshamilton/Hamilton_acI_2017), a genome-scale metabolic model of an organism or community that the file does not name: 6 reactions and 6 genes.
The model file names no subsystems; reactions are grouped by the subsystem or pathway that their identifiers have in BiGG, VMH, KEGG or MetaCyc, so a group may be only a fragment of its pathway.

reaction | equation | compartment | EC | gene rule | PMID
Chorismate hydroxymutase | Chorismate ⇌ Isochorismate | cytosol | 5.4.4.2, 5.4.99.6 | TBepi3475_CDS_1752 or TBepi3475_CDS_1752 | -
2-succinyl-5-enolpyruvyl-6-hydroxy-3-cyclohexene-1-carboxylate | 2-Oxoglutarate + Isochorismate → 2-Succinyl-5-enolpyruvyl-6-hydroxy-3-cyclohexene-1-carboxylate | cytosol | 2.2.1.9 | TBepi3475_CDS_1753 | -
L-Tyrosine:2-oxoglutarate aminotransferase | L-Tyrosine ⇌ p-hydroxyphenylpyruvate | cytosol | 2.6.1.1, 2.6.1.5, 2.6.1.57 | TBepi3475_CDS_1770 and unknown gene | -
O-succinylbenzoate-CoA synthase | SHCHC → Succinylbenzoate | cytosol | 4.2.1.113 | TBepi3475_CDS_1754 | -
O-Succinylbenzoate:CoA ligase (AMP-forming) | Succinylbenzoate → Succinylbenzoyl-CoA | cytosol | 6.2.1.26 | TBepi3475_CDS_1756 | -
rxn05024 | Succinylbenzoyl-CoA → 1,4-Dihydroxy-2-naphthoyl-CoA | cytosol | 4.1.3.36 | TBepi3475_CDS_1755 | -

Genes: TBepi3475_CDS_1752, TBepi3475_CDS_1770, TBepi3475_CDS_1753, TBepi3475_CDS_1755, TBepi3475_CDS_1756, TBepi3475_CDS_1754

Subsystem: Ubiquinone and other terpenoid-quinone biosynthesis